One subsystem of Path2Models BMID000000140223, a genome-scale metabolic model of Haemophilus somnus (strain 129Pt): 15 reactions and 21 genes.
The model assigns no subsystems; reactions are grouped by the KEGG pathway of their KEGG reaction, so a group may be only a fragment of its pathway. Arrows are two-way because the pipeline did not curate directions.

1. pyruvate:pyruvate acetaldehydetransferase (decarboxylating), EC 2.2.1.6, 4.1.3.18
   H(+) + 2 pyruvate ⇌ CO(2) + 2-acetyllactate  (intracellular)
   Genes: HS_0147 or HS_0148 or MetaCyc_GJ7V_152_MONOMER or MetaCyc_GJ7V_153_MONOMER

2. 2,3-Dihydroxy-3-methylbutanoate:NADP+ oxidoreductase (isomerizing), EC 1.1.1.86
   H(+) + 2-acetyllactate + NADPH ⇌ NADP(+) + 2,3-dihydroxy-3-methylbutanoate  (intracellular)
   Genes: HS_1671 or MetaCyc_GJ7V_1752_MONOMER

3. 2,3-Dihydroxy-3-methylbutanoate hydro-lyase, EC 4.2.1.9
   2,3-dihydroxy-3-methylbutanoate ⇌ H2O + 3-methyl-2-oxobutanoate  (intracellular)
   Genes: HS_0342 or MetaCyc_GJ7V_357_MONOMER

4. L-Valine:2-oxoglutarate aminotransferase, EC 2.6.1.42, 2.6.1.6
   3-methyl-2-oxobutanoate + L-glutamate ⇌ L-valine zwitterion + 2-oxoglutarate  (intracellular)
   Genes: HS_0494 or HS_0619 or MetaCyc_GJ7V_517_MONOMER

5. N-[(R)-4'-Phosphopantothenoyl]-L-cysteine carboxy-lyase, EC 4.1.1.36
   H(+) + N-[(R)-4-phosphonatopantothenoyl]-L-cysteinate ⇌ CO(2) + D-pantetheine 4'-phosphate  (intracellular)
   Genes: HS_0143 or MetaCyc_GJ7V_147_MONOMER

6. ATP:pantothenate 4'-phosphotransferase, EC 2.7.1.33, 2.7.1.34
   H(+) + D-pantetheine 4'-phosphate + ADP ⇌ pantetheine + ATP  (intracellular)
   Genes: HS_0196

7. ATP:pantetheine-4'-phosphate adenylyltransferase, EC 2.7.7.3
   H(+) + ATP + D-pantetheine 4'-phosphate ⇌ diphosphate(3-) + 3'-dephospho-CoA(2-)  (intracellular)
   Genes: HS_1589 or MetaCyc_GJ7V_1670_MONOMER

8. ATP:dephospho-CoA 3'-phosphotransferase, EC 2.7.1.24
   H(+) + CoA + ADP ⇌ ATP + 3'-dephospho-CoA(2-)  (intracellular)
   Genes: HS_0459 or MetaCyc_GJ7V_481_MONOMER

9. Dephospho-CoA nucleotidohydrolase, EC 3.6.1.9
   H2O + 3'-dephospho-CoA(2-) ⇌ 2 H(+) + AMP + D-pantetheine 4'-phosphate  (intracellular)
   Genes: HS_1589

10. [Acyl-carrier-protein] 4'-pantetheine-phosphohydrolase, EC 3.1.4.14
   H2O + holo-[acyl-carrier protein] ⇌ apo-[acyl-carrier protein] + D-pantetheine 4'-phosphate  (intracellular)

11. CoA:apo-[acyl-carrier-protein] pantetheinephosphotransferase, EC 2.7.8.-, 2.7.8.7
   CoA + apo-[acyl-carrier protein] ⇌ adenosine 3',5'-bisphosphate + holo-[acyl-carrier protein]  (intracellular)
   Genes: HS_0455 or MetaCyc_GJ7V_473_MONOMER

12. (R)-4'-Phosphopantothenate:L-cysteine ligase, EC 6.3.2.5
   H(+) + diphosphate(3-) + AMP + N-[(R)-4-phosphonatopantothenoyl]-L-cysteinate ⇌ ATP + (R)-4'-phosphopantothenate + L-cysteine zwitterion  (intracellular)
   Genes: HS_0143

13. (R)-4'-Phosphopantothenate:L-cysteine ligase, EC 6.3.2.5
   (R)-4'-phosphopantothenate + L-cysteine zwitterion + CTP(3-) ⇌ H(+) + diphosphate(3-) + CMP + N-[(R)-4-phosphonatopantothenoyl]-L-cysteinate  (intracellular)
   Genes: HS_0143 or MetaCyc_GJ7V_147_MONOMER

14. ATP:pantothenate 4'-phosphotransferase, EC 2.7.1.33
   H(+) + N-[(R)-4-phosphonatopantothenoyl]-L-cysteinate + ADP ⇌ ATP + N-[(R)-pantothenoyl]-L-cysteinate  (intracellular)
   Genes: HS_0196

15. ATP:pantothenate 4'-phosphotransferase, EC 2.7.1.33
   H(+) + (R)-4'-phosphopantothenate + ADP ⇌ ATP + (R)-pantothenate  (intracellular)
   Genes: HS_0196 or MetaCyc_GJ7V_206_MONOMER

Subsystem: Pantothenate and CoA biosynthesis